De Novo Triacylglycerol Biosynthesis TG(a-25:0/i-13:0/a-17:0) (PW165040)

Organism: Bos taurus
Category: Metabolic
Propagated by homology from PW040206

Reactions among these elements:
1. Dihydroxyacetone phosphate + NADH => Glycerol 3-phosphate + NAD; enzyme: Glycerol-3-phosphate dehydrogenase [NAD(+)], cytoplasmic (GPD1)
2. Anteisopentacosanoyl-CoA + Glycerol 3-phosphate => Coenzyme A + LysoPA(a-25:0/0:0); enzyme: Glycerol-3-phosphate acyltransferase (GNPAT)
3. LysoPA(a-25:0/0:0) + Isotridecanoyl-CoA => Coenzyme A + PA(a-25:0/i-13:0); enzyme: 1-Acyl-sn-glycerol-3-phosphate acyltransferase (AGPAT1)
4. PA(a-25:0/i-13:0) + Water => DG(a-25:0/i-13:0/0:0) + Phosphate; enzyme: Phosphatidate phosphatase
5. DG(a-25:0/i-13:0/0:0) + Anteisoheptadecanoyl-CoA => TG(a-25:0/i-13:0/a-17:0) + Coenzyme A; enzyme: Diacylglycerol O-acyltransferase

Proteins:
Glycerol-3-phosphate dehydrogenase [NAD(+)], cytoplasmic (GPD1, Q5EA88)

Metabolites:
Anteisoheptadecanoyl-CoA; Anteisopentacosanoyl-CoA; Coenzyme A; DG(a-25:0/i-13:0/0:0); Dihydroxyacetone phosphate; Glycerol 3-phosphate; Hydrogen Ion; Isotridecanoyl-CoA; LysoPA(a-25:0/0:0); NAD; NADH; PA(a-25:0/i-13:0); Phosphate; TG(a-25:0/i-13:0/a-17:0); Water

Summary:
A triglyceride (TG, triacylglycerol, TAG, or triacylglyceride) is an ester derived from glycerol and three fatty acids. Triglycerides are the main constituents of body fat in humans and other animals, as well as vegetable fat. They are also present in the blood to enable the bidirectional transference of adipose fat and blood glucose from the liver, and are a major component of human skin oils. (Wikipedia) De novo biosynthesis of triglycerides is also known as the phosphatidic acid pathway, and it is mainly associated with the liver and adipose tissue. All membrane-localized enzymes are coloured dark green in the image. First, dihydroxyacetone phosphate (or glycerone phosphate) from glycolysis is used by the cytosolic enzyme glycerol-3-phosphate dehydrogenase [NAD(+)] to synthesize sn-glycerol 3-phosphate. Second, the mitochondrial outer membrane enzyme glycerol-3-phosphate acyltransferase esterifies an acyl-group to the sn-1 position of sn-glycerol 3-phosphate to form 1-acyl-sn-glycerol 3-phosphate (lysophosphatidic acid or LPA). The next three steps are localized to the endoplasmic reticulum membrane. The enzyme 1-acyl-sn-glycerol-3-phosphate acyltransferase converts LPA into phosphatidic acid (1,2-diacyl-sn-glycerol 3-phosphate) by esterifying an acyl-group to the sn-2 position of the glycerol backbone. Next, magnesium-dependent phosphatidate phosphatase catalyzes the conversion of phosphatidic acid into diacylglycerol. Last, the enzyme diacylglycerol O-acyltransferase synthesizes triacylglycerol from diacylglycerol and a fatty acyl-CoA.